L-histidine biosynthesis in Alistipes sp. HGB5
Subsystem of Generated by homology with MetaCyc database (JunGeng/Microbiota-D3), a genome-scale metabolic model of Alistipes sp. HGB5. It holds 9 reactions and 8 genes.

reaction | equation | compartment | EC | gene rule | PMID
phosphoribosyl-ATP pyrophosphatase;phosphoribosyl-ATP pyrophosphohydrolase | 1-(5-phospho-beta-D-ribosyl)-ATP + H2O -> 1-(5-phospho-beta-D-ribosyl)-AMP + diphosphate + 2 H+ | system | 3.6.1.31 | WP_009598312.1 | -
phosphoribosyl-AMP cyclohydrolase | 1-(5-phospho-beta-D-ribosyl)-AMP + H2O -> 1-(5-phospho-beta-D-ribosyl)-5-[(5-phosphoribosylamino)methylideneamino]imidazole-4-carboxamide | system | 3.5.4.19 | WP_009598312.1 | -
N1-((5'-phosphoribosyl)-formimino)-5-iminoimidazole-4-carboxyamide ribonucleotide isomerase;1-(5-phosphoribosyl)-5-[(5-phosphoribosylamino)methylideneamino]imidazole-4-carboxamide isomerase;phosphoribosyl-formimino-5-aminoimidazole-4-carboxamide ribonucleotide isomerase | 1-(5-phospho-beta-D-ribosyl)-5-[(5-phosphoribosylamino)methylideneamino]imidazole-4-carboxamide -> phosphoribulosylformimino-AICAR-phosphate | system | 5.3.1.16 | WP_009598134.1 | -
imidazole-glycerol-phosphate synthase;imidazole glycerol phosphate synthase | L-glutamine + phosphoribulosylformimino-AICAR-phosphate -> 5-amino-1-(5-phospho-D-ribosyl)imidazole-4-carboxamide + D-erythro-imidazole-glycerol-phosphate + L-glutamate + H+ | system | 4.3.2.10 | WP_009598247.1 or WP_009598279.1 | -
imidazoleglycerol-phosphate dehydratase;imidazoleglycerolphosphate dehydratase;imidazoleglycerol phosphate dehydratase | D-erythro-imidazole-glycerol-phosphate -> imidazole acetol-phosphate + H2O | system | 4.2.1.19 | WP_009598192.1 | -
histidinol-phosphate aminotransferase;histidinol phosphate aminotransferase;L-histidinol-phosphate:2-oxoglutarate aminotransferase | 2-oxoglutarate + L-histidinol phosphate <-> L-glutamate + imidazole acetol-phosphate | system | 2.6.1.9 | WP_009598255.1 | -
histidinol dehydrogenase | histidinol + NAD+ <-> histidinal + NADH + H+ | system | - | WP_009598146.1 | 8037463, 22303266
histidinol dehydrogenase;histidinal dehydrogenase | histidinal + NAD+ + H2O -> L-histidine + NADH + 2 H+ | system | - | WP_009598146.1 | 8037463, 22303266
ATP-phosphoribosyl  transferase;ATP PPRTase;ATP-phosphoribosyl transferase;ATP phosphoribosyltransferase | 1-(5-phospho-beta-D-ribosyl)-ATP + diphosphate <-> ATP + H+ + 5-phospho-alpha-D-ribose 1-diphosphate | system | 2.4.2.17 | WP_009598221.1 | -